# Biosynthesis of cofactors - Helicobacter pylori oki154
KEGG pathway hpye01240
Organism: Helicobacter pylori oki154 (Prokaryotes > Bacteria > Campylobacterota > Helicobacter)
Projected from a reference pathway through KEGG orthologs, so not all of it need apply to this organism.
Class: Pathway map

## Heme biosynthesis, plants and bacteria, glutamate => heme (module M00121, complete in this genome)
1) L-Glutamate => L-Glutamyl-tRNA(Glu). tRNA(Glu) + L-Glutamate + ATP <=> L-Glutamyl-tRNA(Glu) + Diphosphate + AMP (R05578, EC 6.1.1.17, 6.1.1.24). Catalysed by glutamyl-tRNA synthetase: HPOKI154_02380; nondiscriminating glutamyl-tRNA synthetase: HPOKI154_03290.
2) L-Glutamyl-tRNA(Glu) => (S)-4-Amino-5-oxopentanoate. L-Glutamyl-tRNA(Glu) + NADPH + H+ <=> (S)-4-Amino-5-oxopentanoate + tRNA(Glu) + NADP+ (R04109, EC 1.2.1.70). Catalysed by glutamyl-tRNA reductase: HPOKI154_01315.
3) (S)-4-Amino-5-oxopentanoate => 5-Aminolevulinate. 5-Aminolevulinate <=> (S)-4-Amino-5-oxopentanoate (R02272, EC 5.4.3.8). Catalysed by glutamate-1-semialdehyde 2,1-aminomutase: HPOKI154_01655.
4) 5-Aminolevulinate => Porphobilinogen. 2 5-Aminolevulinate <=> Porphobilinogen + 2 H2O (R00036, EC 4.2.1.24). Catalysed by porphobilinogen synthase: HPOKI154_00895.
5) Porphobilinogen => Hydroxymethylbilane. 4 Porphobilinogen + H2O <=> Hydroxymethylbilane + 4 Ammonia (R00084, EC 2.5.1.61). Catalysed by hydroxymethylbilane synthase: HPOKI154_01305.
6) Hydroxymethylbilane => Uroporphyrinogen III. Hydroxymethylbilane <=> Uroporphyrinogen III + H2O (R03165, EC 4.2.1.75). Catalysed by uroporphyrinogen-III synthase: HPOKI154_06160.
7) Uroporphyrinogen III => Coproporphyrinogen III. Uroporphyrinogen III <=> Coproporphyrinogen III + 4 CO2 (R03197, EC 4.1.1.37). Catalysed by uroporphyrinogen decarboxylase: HPOKI154_03100.
8) Coproporphyrinogen III => Protoporphyrinogen IX. Coproporphyrinogen III + 2 S-Adenosyl-L-methionine <=> Protoporphyrinogen IX + 2 CO2 + 2 L-Methionine + 2 5'-Deoxyadenosine (R06895, EC 1.3.98.3). Catalysed by oxygen-independent coproporphyrinogen III oxidase: HPOKI154_03400.
9) Protoporphyrinogen IX => Protoporphyrin. Protoporphyrinogen IX + 3 Acceptor <=> Protoporphyrin + 3 Reduced acceptor (R12605, EC 1.3.99.-). Catalysed by protoporphyrinogen IX oxidase: HPOKI154_07425.
10) Protoporphyrin => Heme. Protoporphyrin + Fe2+ <=> Heme + 2 H+ (R00310, EC 4.98.1.1). Catalysed by protoporphyrin/coproporphyrin ferrochelatase: HPOKI154_05360.

## Pyrimidine ribonucleotide biosynthesis, UMP => UDP/UTP,CDP/CTP (module M00052, complete in this genome)
1) UMP <=> UDP. ATP + UMP <=> ADP + UDP (R00158, EC 2.7.4.22). Catalysed by uridylate kinase: pyrH (HPOKI154_03955).
2) UDP <=> UTP. ATP + UDP <=> ADP + UTP (R00156, EC 2.7.4.6). Catalysed by nucleoside-diphosphate kinase: ndk (HPOKI154_01065).
3) UTP => CTP. ATP + UTP + Ammonia <=> ADP + Orthophosphate + CTP (R00571, EC 6.3.4.2). Catalysed by CTP synthase: pyrG (HPOKI154_01840). Alternatively: ATP + UTP + L-Glutamine + H2O <=> ADP + Orthophosphate + CTP + L-Glutamate (R00573, EC 6.3.4.2). Catalysed by CTP synthase: pyrG.
4) CTP <=> CDP. ATP + CDP <=> ADP + CTP (R00570, EC 2.7.4.6). Catalysed by nucleoside-diphosphate kinase: ndk.

## Coenzyme A biosynthesis, pantothenate => CoA (module M00120, complete in this genome)
1) Pantothenate => D-4'-Phosphopantothenate. ATP + Pantothenate <=> ADP + D-4'-Phosphopantothenate (R03018, EC 2.7.1.33). Catalysed by type III pantothenate kinase: HPOKI154_04395.
2) D-4'-Phosphopantothenate => (R)-4'-Phosphopantothenoyl-L-cysteine. CTP + D-4'-Phosphopantothenate + L-Cysteine <=> CMP + Diphosphate + (R)-4'-Phosphopantothenoyl-L-cysteine (R04231, EC 6.3.2.5). Catalysed by phosphopantothenoylcysteine decarboxylase / phosphopantothenate---cysteine ligase: HPOKI154_04305.
3) (R)-4'-Phosphopantothenoyl-L-cysteine => Pantetheine 4'-phosphate. (R)-4'-Phosphopantothenoyl-L-cysteine <=> Pantetheine 4'-phosphate + CO2 (R03269, EC 4.1.1.36). Catalysed by phosphopantothenoylcysteine decarboxylase / phosphopantothenate---cysteine ligase: HPOKI154_04305.
4) Pantetheine 4'-phosphate => Dephospho-CoA. ATP + Pantetheine 4'-phosphate <=> Diphosphate + Dephospho-CoA (R03035, EC 2.7.7.3). Catalysed by pantetheine-phosphate adenylyltransferase: HPOKI154_07380.
5) Dephospho-CoA => CoA. ATP + Dephospho-CoA <=> ADP + CoA (R00130, EC 2.7.1.24). Catalysed by dephospho-CoA kinase: HPOKI154_04250.

## Biotin biosynthesis, pimeloyl-ACP/CoA => biotin (module M00123, complete in this genome)
1) Pimeloyl-[acyl-carrier protein] => 8-Amino-7-oxononanoate. Pimeloyl-[acyl-carrier protein] + L-Alanine <=> 8-Amino-7-oxononanoate + Acyl-carrier protein + CO2 (R10124, EC 2.3.1.47). Catalysed by 8-amino-7-oxononanoate synthase: HPOKI154_03070.
2) New starting compound: Pimeloyl-CoA => 8-Amino-7-oxononanoate. Pimeloyl-CoA + L-Alanine <=> 8-Amino-7-oxononanoate + CoA + CO2 (R03210, EC 2.3.1.47). Catalysed by 8-amino-7-oxononanoate synthase: HPOKI154_03070.
3) 8-Amino-7-oxononanoate => 7,8-Diaminononanoate. S-Adenosyl-L-methionine + 8-Amino-7-oxononanoate <=> S-Adenosyl-4-methylthio-2-oxobutanoate + 7,8-Diaminononanoate (R03231, EC 2.6.1.62). Catalysed by adenosylmethionine---8-amino-7-oxononanoate aminotransferase: HPOKI154_04960.
4) 7,8-Diaminononanoate => Dethiobiotin. ATP + 7,8-Diaminononanoate + CO2 <=> ADP + Orthophosphate + Dethiobiotin (R03182, EC 6.3.3.3). Catalysed by dethiobiotin synthetase: HPOKI154_07890.
5) Dethiobiotin => Biotin. Dethiobiotin + Sulfur donor + 2 S-Adenosyl-L-methionine + 2 e- + 2 H+ <=> Biotin + 2 L-Methionine + 2 5'-Deoxyadenosine (R01078, EC 2.8.1.6). Catalysed by biotin synthase: HPOKI154_06990.

## Molybdenum cofactor biosynthesis, GTP => molybdenum cofactor (module M00880, complete in this genome)
1) GTP => (8S)-3',8-Cyclo-7,8-dihydroguanosine 5'-triphosphate. GTP + S-Adenosyl-L-methionine + Reduced acceptor <=> (8S)-3',8-Cyclo-7,8-dihydroguanosine 5'-triphosphate + 5'-Deoxyadenosine + L-Methionine + Acceptor (R09394, EC 4.1.99.22). Catalysed by GTP 3',8-cyclase: HPOKI154_03910.
2) (8S)-3',8-Cyclo-7,8-dihydroguanosine 5'-triphosphate => Precursor Z. (8S)-3',8-Cyclo-7,8-dihydroguanosine 5'-triphosphate + H2O <=> Precursor Z + Diphosphate (R11372, EC 4.6.1.17). Catalysed by cyclic pyranopterin monophosphate synthase: HPOKI154_04060.
3) Precursor Z => Molybdopterin. Precursor Z + 2 Thiocarboxy-[sulfur-carrier protein] <=> Molybdopterin + 2 Sulfur-carrier protein (R09395, EC 2.8.1.12). Catalysed by molybdopterin synthase catalytic subunit: HPOKI154_04070.
4) Molybdopterin => Adenylated molybdopterin. ATP + Molybdopterin <=> Diphosphate + Adenylated molybdopterin (R09726, EC 2.7.7.75). Catalysed by molybdopterin adenylyltransferase: HPOKI154_04065.
5) Adenylated molybdopterin => Molybdoenzyme molybdenum cofactor. Adenylated molybdopterin + Molybdate <=> Molybdoenzyme molybdenum cofactor + AMP + H2O (R09735, EC 2.10.1.1). Catalysed by molybdopterin molybdotransferase: HPOKI154_00935.

## Menaquinone biosynthesis, modified futalosine pathway (module M00931, complete in this genome)
1) Chorismate => 3-[(1-Carboxyvinyl)oxy]benzoate. Chorismate <=> 3-[(1-Carboxyvinyl)oxy]benzoate + H2O (R10666, EC 4.2.1.151). Catalysed by chorismate dehydratase: HPOKI154_03960.
2) 3-[(1-Carboxyvinyl)oxy]benzoate => 6-Amino-6-deoxyfutalosine. S-Adenosyl-L-methionine + 3-[(1-Carboxyvinyl)oxy]benzoate + H2O <=> 6-Amino-6-deoxyfutalosine + L-Methionine + HCO3- (R10667, EC 2.5.1.120). Catalysed by aminodeoxyfutalosine synthase: HPOKI154_03345.
3) 6-Amino-6-deoxyfutalosine => Dehypoxanthine futalosine. 6-Amino-6-deoxyfutalosine + H2O <=> Dehypoxanthine futalosine + Adenine (R10668, EC 3.2.2.30). Catalysed by adenosylhomocysteine/aminodeoxyfutalosine nucleosidase: HPOKI154_00525.
4) Dehypoxanthine futalosine => Cyclic dehypoxanthine futalosine. Dehypoxanthine futalosine + S-Adenosyl-L-methionine <=> Cyclic dehypoxanthine futalosine + 5'-Deoxyadenosine + L-Methionine (R08588, EC 1.21.98.1). Catalysed by cyclic dehypoxanthinyl futalosine synthase: HPOKI154_03355.
5) Cyclic dehypoxanthine futalosine => 1,4-Dihydroxy-6-naphthoate. Cyclic dehypoxanthine futalosine <=> 1,4-Dihydroxy-6-naphthoate + Glycerone (R08589, EC 4.1.99.29). Catalysed by 5,8-dihydroxy-2-naphthoate synthase: HPOKI154_00840.

## Adenine ribonucleotide biosynthesis, IMP => ADP,ATP (module M00049, complete in this genome)
1) IMP => N6-(1,2-Dicarboxyethyl)-AMP. GTP + IMP + L-Aspartate <=> GDP + Orthophosphate + N6-(1,2-Dicarboxyethyl)-AMP (R01135, EC 6.3.4.4). Catalysed by adenylosuccinate synthase: HPOKI154_01400.
2) N6-(1,2-Dicarboxyethyl)-AMP => AMP. N6-(1,2-Dicarboxyethyl)-AMP <=> Fumarate + AMP (R01083, EC 4.3.2.2). Catalysed by adenylosuccinate lyase: HPOKI154_05540.
3) AMP => ADP. ATP + AMP <=> 2 ADP (R00127, EC 2.7.4.3). Catalysed by adenylate kinase: HPOKI154_03160.
4) ADP => ATP. ATP + NDP <=> ADP + Nucleoside triphosphate (R00331, EC 2.7.4.6). Catalysed by nucleoside-diphosphate kinase: ndk.

## Pimeloyl-ACP biosynthesis, BioC-BioH pathway, malonyl-ACP => pimeloyl-ACP (module M00572, partly present)
1) Malonyl-[acyl-carrier protein] => Malonyl-[acp] methyl ester. S-Adenosyl-L-methionine + Malonyl-[acyl-carrier protein] <=> S-Adenosyl-L-homocysteine + Malonyl-[acp] methyl ester (R09543, EC 2.1.1.197). Catalysed by malonyl-CoA O-methyltransferase: HPOKI154_06340.
2) Malonyl-[acp] methyl ester => 3-Ketoglutaryl-[acp] methyl ester. Malonyl-[acp] methyl ester + Malonyl-[acyl-carrier protein] <=> 3-Ketoglutaryl-[acp] methyl ester + CO2 + Acyl-carrier protein (R10115, EC 2.3.1.179). Catalysed by 3-oxoacyl-[acyl-carrier-protein] synthase II: HPOKI154_02865.
3) 3-Ketoglutaryl-[acp] methyl ester => 3-Hydroxyglutaryl-[acp] methyl ester. 3-Ketoglutaryl-[acp] methyl ester + NADPH + H+ <=> 3-Hydroxyglutaryl-[acp] methyl ester + NADP+ (R10116, EC 1.1.1.100). Catalysed by 3-oxoacyl-[acyl-carrier protein] reductase: HPOKI154_02880.
4) 3-Hydroxyglutaryl-[acp] methyl ester => Enoylglutaryl-[acp] methyl ester. 3-Hydroxyglutaryl-[acp] methyl ester <=> Enoylglutaryl-[acp] methyl ester + H2O (R10117, EC 4.2.1.59). Catalysed by 3-hydroxyacyl-[acyl-carrier-protein] dehydratase: HPOKI154_06935.
5) Enoylglutaryl-[acp] methyl ester => Glutaryl-[acp] methyl ester. Enoylglutaryl-[acp] methyl ester + NADPH + H+ <=> Glutaryl-[acp] methyl ester + NADP+ (R10118, EC 1.3.1.10). Catalysed by enoyl-[acyl-carrier protein] reductase I: HPOKI154_01050.
6) Glutaryl-[acp] methyl ester => 3-Ketopimeloyl-[acp] methyl ester. Glutaryl-[acp] methyl ester + Malonyl-[acyl-carrier protein] <=> 3-Ketopimeloyl-[acp] methyl ester + CO2 + Acyl-carrier protein (R10119, EC 2.3.1.179). Catalysed by 3-oxoacyl-[acyl-carrier-protein] synthase II: HPOKI154_02865.
7) 3-Ketopimeloyl-[acp] methyl ester => 3-Hydroxypimeloyl-[acp] methyl ester. 3-Ketopimeloyl-[acp] methyl ester + NADPH + H+ <=> 3-Hydroxypimeloyl-[acp] methyl ester + NADP+ (R10120, EC 1.1.1.100). Catalysed by 3-oxoacyl-[acyl-carrier protein] reductase: HPOKI154_02880.
8) 3-Hydroxypimeloyl-[acp] methyl ester => Enoylpimeloyl-[acp] methyl ester. 3-Hydroxypimeloyl-[acp] methyl ester <=> Enoylpimeloyl-[acp] methyl ester + H2O (R10121, EC 4.2.1.59). Catalysed by 3-hydroxyacyl-[acyl-carrier-protein] dehydratase: HPOKI154_06935.
9) Enoylpimeloyl-[acp] methyl ester => Pimeloyl-[acyl-carrier protein] methyl ester. Enoylpimeloyl-[acp] methyl ester + NADPH + H+ <=> Pimeloyl-[acyl-carrier protein] methyl ester + NADP+ (R10122, EC 1.3.1.10). Catalysed by enoyl-[acyl-carrier protein] reductase I: HPOKI154_01050.
10) Pimeloyl-[acyl-carrier protein] methyl ester => Pimeloyl-[acyl-carrier protein]. Reaction R09725. No gene is listed for this step.

## Riboflavin biosynthesis, plants and bacteria, GTP => riboflavin/FMN/FAD (module M00125, partly present)
1) GTP => 2,5-Diamino-6-(5-phospho-D-ribosylamino)pyrimidin-4(3H)-one. GTP + 4 H2O <=> Formate + 2,5-Diamino-6-(5-phospho-D-ribosylamino)pyrimidin-4(3H)-one + 2 Orthophosphate (R00425, EC 3.5.4.25). Catalysed by GTP cyclohydrolase II: HPOKI154_04080; 3,4-dihydroxy 2-butanone 4-phosphate synthase / GTP cyclohydrolase II: HPOKI154_04090.
2) 2,5-Diamino-6-(5-phospho-D-ribosylamino)pyrimidin-4(3H)-one => 5-Amino-6-(5'-phosphoribosylamino)uracil. 2,5-Diamino-6-(5-phospho-D-ribosylamino)pyrimidin-4(3H)-one + H2O <=> 5-Amino-6-(5'-phosphoribosylamino)uracil + Ammonia (R03459, EC 3.5.4.26). Catalysed by diaminohydroxyphosphoribosylaminopyrimidine deaminase / 5-amino-6-(5-phosphoribosylamino)uracil reductase: HPOKI154_07540.
3) 5-Amino-6-(5'-phosphoribosylamino)uracil => 5-Amino-6-(5'-phospho-D-ribitylamino)uracil. 5-Amino-6-(5'-phospho-D-ribitylamino)uracil + NADP+ <=> 5-Amino-6-(5'-phosphoribosylamino)uracil + NADPH + H+ (R03458, EC 1.1.1.193). Catalysed by diaminohydroxyphosphoribosylaminopyrimidine deaminase / 5-amino-6-(5-phosphoribosylamino)uracil reductase: HPOKI154_07540.
4) 5-Amino-6-(5'-phospho-D-ribitylamino)uracil => 5-Amino-6-(1-D-ribitylamino)uracil. Reaction R07280. No gene is listed for this step.
5) New starting compound: D-Ribulose 5-phosphate => L-3,4-Dihydroxybutan-2-one 4-phosphate. D-Ribulose 5-phosphate <=> L-3,4-Dihydroxybutan-2-one 4-phosphate + Formate (R07281, EC 4.1.99.12). Catalysed by 3,4-dihydroxy 2-butanone 4-phosphate synthase / GTP cyclohydrolase II: HPOKI154_04090.
6) 5-Amino-6-(1-D-ribitylamino)uracil + L-3,4-Dihydroxybutan-2-one 4-phosphate => 6,7-Dimethyl-8-(D-ribityl)lumazine. 5-Amino-6-(1-D-ribitylamino)uracil + L-3,4-Dihydroxybutan-2-one 4-phosphate <=> 6,7-Dimethyl-8-(D-ribityl)lumazine + 2 H2O + Orthophosphate (R04457, EC 2.5.1.78). Catalysed by 6,7-dimethyl-8-ribityllumazine synthase: ribH (HPOKI154_08050).
7) 6,7-Dimethyl-8-(D-ribityl)lumazine => Riboflavin. 2 6,7-Dimethyl-8-(D-ribityl)lumazine <=> Riboflavin + 5-Amino-6-(1-D-ribitylamino)uracil (R00066, EC 2.5.1.9). Catalysed by riboflavin synthase: HPOKI154_00080.
8) Riboflavin => FMN. ATP + Riboflavin <=> ADP + FMN (R00549, EC 2.7.1.26). Catalysed by riboflavin kinase / FMN adenylyltransferase: HPOKI154_01910.
9) FMN => FAD. ATP + FMN <=> Diphosphate + FAD (R00161, EC 2.7.7.2). Catalysed by riboflavin kinase / FMN adenylyltransferase: HPOKI154_01910.

## De novo pyrimidine biosynthesis, glutamine (+ PRPP) => UMP (module M00051, partly present)
1) L-Glutamine => Carbamoyl phosphate. 2 ATP + L-Glutamine + HCO3- + H2O <=> 2 ADP + Orthophosphate + L-Glutamate + Carbamoyl phosphate (R00575, EC 6.3.5.5). Catalysed by carbamoyl-phosphate synthase large subunit: HPOKI154_04670; carbamoyl-phosphate synthase small subunit: HPOKI154_06230.
2) Carbamoyl phosphate => N-Carbamoyl-L-aspartate. Carbamoyl phosphate + L-Aspartate <=> Orthophosphate + N-Carbamoyl-L-aspartate (R01397, EC 2.1.3.2). Catalysed by aspartate carbamoyltransferase catalytic subunit: HPOKI154_01925.
3) N-Carbamoyl-L-aspartate => (S)-Dihydroorotate. (S)-Dihydroorotate + H2O <=> N-Carbamoyl-L-aspartate (R01993, EC 3.5.2.3). Catalysed by dihydroorotase: HPOKI154_01455, HPOKI154_02980.
4) (S)-Dihydroorotate => Orotate. (S)-Dihydroorotate + Quinone <=> Orotate + Hydroquinone (R01868, EC 1.3.5.2). Catalysed by dihydroorotate dehydrogenase: HPOKI154_02290.
5) Orotate + 5-Phospho-alpha-D-ribose 1-diphosphate => Orotidine 5'-phosphate. Orotidine 5'-phosphate + Diphosphate <=> Orotate + 5-Phospho-alpha-D-ribose 1-diphosphate (R01870, EC 2.4.2.10). Catalysed by orotate phosphoribosyltransferase: HPOKI154_06355.
6) Orotidine 5'-phosphate => UMP. Orotidine 5'-phosphate <=> UMP + CO2 (R00965, EC 4.1.1.23). Catalysed by orotidine-5'-phosphate decarboxylase: HPOKI154_08035.

## NAD biosynthesis, aspartate => quinolinate => NAD (module M00115, partly present)
1) L-Aspartate => Iminoaspartate. Reaction R00481 or R07410 or R07407. No gene is listed for this step.
2) Iminoaspartate => Quinolinate. Quinolinate + 2 H2O + Orthophosphate <=> Iminoaspartate + Glycerone phosphate (R04292, EC 2.5.1.72). Catalysed by quinolinate synthase: HPOKI154_06860.
3) Quinolinate => Nicotinate D-ribonucleotide. Nicotinate D-ribonucleotide + Diphosphate + CO2 <=> Quinolinate + 5-Phospho-alpha-D-ribose 1-diphosphate (R03348, EC 2.4.2.19). Catalysed by nicotinate-nucleotide pyrophosphorylase (carboxylating): HPOKI154_06855.
4) Nicotinate D-ribonucleotide => Deamino-NAD+. ATP + Nicotinate D-ribonucleotide <=> Diphosphate + Deamino-NAD+ (R03005, EC 2.7.7.18). Catalysed by nicotinate-nucleotide adenylyltransferase: HPOKI154_06765.
5) Deamino-NAD+ => NAD+. ATP + Deamino-NAD+ + Ammonia <=> AMP + Diphosphate + NAD+ (R00189, EC 6.3.1.5). Catalysed by NAD+ synthase: HPOKI154_01775.

## Pantothenate biosynthesis, valine/L-aspartate => pantothenate (module M00119, partly present)
1) L-Valine <=> 3-Methyl-2-oxobutanoic acid. L-Valine + 2-Oxoglutarate <=> 3-Methyl-2-oxobutanoic acid + L-Glutamate (R01214, EC 2.6.1.42). Catalysed by branched-chain amino acid aminotransferase: HPOKI154_07345.
2) 3-Methyl-2-oxobutanoic acid => 2-Dehydropantoate. 5,10-Methylenetetrahydrofolate + 3-Methyl-2-oxobutanoic acid + H2O <=> Tetrahydrofolate + 2-Dehydropantoate (R01226, EC 2.1.2.11). Catalysed by 3-methyl-2-oxobutanoate hydroxymethyltransferase: HPOKI154_02060.
3) 2-Dehydropantoate => (R)-Pantoate. Reaction R02472. No gene is listed for this step.
4) New starting compound: L-Aspartate => beta-Alanine. L-Aspartate <=> beta-Alanine + CO2 (R00489, EC 4.1.1.11). Catalysed by aspartate 1-decarboxylase: HPOKI154_07865.
5) (R)-Pantoate + beta-Alanine => Pantothenate. ATP + (R)-Pantoate + beta-Alanine <=> AMP + Diphosphate + Pantothenate (R02473, EC 6.3.2.1). Catalysed by pantoate--beta-alanine ligase: HPOKI154_08030.

## C1-unit interconversion, prokaryotes (module M00140, partly present)
1) Tetrahydrofolate => 5,10-Methylenetetrahydrofolate. 5,10-Methylenetetrahydrofolate + Glycine + H2O <=> Tetrahydrofolate + L-Serine (R00945, EC 2.1.2.1). Catalysed by glycine hydroxymethyltransferase: HPOKI154_00995.
2) 5,10-Methylenetetrahydrofolate <=> 5,10-Methenyltetrahydrofolate. 5,10-Methylenetetrahydrofolate + NADP+ <=> 5,10-Methenyltetrahydrofolate + NADPH (R01220, EC 1.5.1.5). Catalysed by methylenetetrahydrofolate dehydrogenase (NADP+) / methenyltetrahydrofolate cyclohydrolase: HPOKI154_02960.
3) 5,10-Methenyltetrahydrofolate <=> 10-Formyltetrahydrofolate. 5,10-Methenyltetrahydrofolate + H2O <=> 10-Formyltetrahydrofolate + H+ (R01655, EC 3.5.4.9). Catalysed by methylenetetrahydrofolate dehydrogenase (NADP+) / methenyltetrahydrofolate cyclohydrolase: HPOKI154_02960.
4) 10-Formyltetrahydrofolate => Tetrahydrofolate. Reaction R00943. No gene is listed for this step.

## Further reactions
  4-Amino-2-methyl-5-(phosphooxymethyl)pyrimidine => 4-Amino-5-hydroxymethyl-2-methylpyrimidine diphosphate. ATP + 4-Amino-2-methyl-5-(phosphooxymethyl)pyrimidine <=> ADP + 4-Amino-5-hydroxymethyl-2-methylpyrimidine diphosphate (R04509, EC 2.7.4.7). Catalysed by hydroxymethylpyrimidine/phosphomethylpyrimidine kinase: HPOKI154_04320.
  4-Amino-5-hydroxymethyl-2-methylpyrimidine diphosphate + 2-(2-Carboxy-4-methylthiazol-5-yl)ethyl phosphate => Thiamin monophosphate. 4-Amino-5-hydroxymethyl-2-methylpyrimidine diphosphate + 2-(2-Carboxy-4-methylthiazol-5-yl)ethyl phosphate <=> Thiamin monophosphate + Diphosphate + CO2 (R10712, EC 2.5.1.3). Catalysed by thiamine-phosphate pyrophosphorylase: HPOKI154_04315.
  Demethylmenaquinol => Menaquinol. Demethylmenaquinol + S-Adenosyl-L-methionine <=> Menaquinol + S-Adenosyl-L-homocysteine (R09736, EC 2.1.1.163). Catalysed by demethylmenaquinone methyltransferase / 2-methoxy-6-polyprenyl-1,4-benzoquinol methylase: HPOKI154_07420.
  4-Hydroxybenzoate + all-trans-Polyprenyl diphosphate => 4-Hydroxy-3-polyprenylbenzoate. all-trans-Polyprenyl diphosphate + 4-Hydroxybenzoate <=> 4-Hydroxy-3-polyprenylbenzoate + Diphosphate (R05000, EC 2.5.1.39). Catalysed by 4-hydroxybenzoate polyprenyltransferase: HPOKI154_06880.
  4-Hydroxy-3-polyprenylbenzoate => 2-Polyprenylphenol. 2-Polyprenylphenol + CO2 <=> 4-Hydroxy-3-polyprenylbenzoate (R04985, EC 4.1.1.98). Catalysed by 4-hydroxy-3-polyprenylbenzoate decarboxylase: HPOKI154_05255; flavin prenyltransferase: HPOKI154_07385.
  2-Methoxy-6-all-trans-polyprenyl-1,4-benzoquinol => 5-Methoxy-2-methyl-3-(all-trans-polyprenyl)benzene-1,4-diol. S-Adenosyl-L-methionine + 2-Methoxy-6-all-trans-polyprenyl-1,4-benzoquinol <=> S-Adenosyl-L-homocysteine + 5-Methoxy-2-methyl-3-(all-trans-polyprenyl)benzene-1,4-diol (R09737, EC 2.1.1.201). Catalysed by demethylmenaquinone methyltransferase / 2-methoxy-6-polyprenyl-1,4-benzoquinol methylase: HPOKI154_07420.
  Coproporphyrin III => Fe-coproporphyrin III. Fe-coproporphyrin III + 2 H+ <=> Coproporphyrin III + Fe2+ (R11329, EC 4.99.1.9). Catalysed by protoporphyrin/coproporphyrin ferrochelatase: HPOKI154_05360.
  7,8-Dihydroneopterin => 6-(Hydroxymethyl)-7,8-dihydropterin. 7,8-Dihydroneopterin <=> Glycolaldehyde + 6-(Hydroxymethyl)-7,8-dihydropterin (R03504, EC 4.1.2.25). Catalysed by 7,8-dihydroneopterin aldolase/epimerase/oxygenase: HPOKI154_07565.
  6-(Hydroxymethyl)-7,8-dihydropterin => Dihydropteroate. 6-(Hydroxymethyl)-7,8-dihydropterin + 4-Aminobenzoate <=> Dihydropteroate + H2O (R03066, EC 2.5.1.15). Catalysed by dihydropteroate synthase: HPOKI154_06200.
  6-Hydroxymethyl-7,8-dihydropterin diphosphate => Dihydropteroate. 6-Hydroxymethyl-7,8-dihydropterin diphosphate + 4-Aminobenzoate <=> Diphosphate + Dihydropteroate (R03067, EC 2.5.1.15). Catalysed by dihydropteroate synthase: HPOKI154_06200.
  Dihydropteroate => Dihydrofolate. ATP + Dihydropteroate + L-Glutamate <=> ADP + Orthophosphate + Dihydrofolate (R02237, EC 6.3.2.12, 6.3.2.17). Catalysed by dihydrofolate synthase / folylpolyglutamate synthase: HPOKI154_00220.
  D-Glucose 1-phosphate => UDP-glucose. UTP + D-Glucose 1-phosphate <=> Diphosphate + UDP-glucose (R00289, EC 2.7.7.9). Catalysed by UTP--glucose-1-phosphate uridylyltransferase: HPOKI154_03305.
  O-Phospho-4-hydroxy-L-threonine => 2-Amino-3-oxo-4-phosphonooxybutyrate. O-Phospho-4-hydroxy-L-threonine + NAD+ <=> 2-Amino-3-oxo-4-phosphonooxybutyrate + NADH + H+ (R05681, EC 1.1.1.262). Catalysed by 4-hydroxythreonine-4-phosphate dehydrogenase: pdxA (HPOKI154_00040).
  2-Amino-3-oxo-4-phosphonooxybutyrate => 3-Amino-2-oxopropyl phosphate. 2-Amino-3-oxo-4-phosphonooxybutyrate <=> 3-Amino-2-oxopropyl phosphate + CO2 (R07406, EC 1.1.1.262). Catalysed by 4-hydroxythreonine-4-phosphate dehydrogenase: pdxA.
  3-Amino-2-oxopropyl phosphate => Pyridoxine phosphate. 3-Amino-2-oxopropyl phosphate + 1-Deoxy-D-xylulose 5-phosphate <=> Pyridoxine phosphate + Orthophosphate + 2 H2O (R05838, EC 2.6.99.2). Catalysed by pyridoxine 5-phosphate synthase: HPOKI154_00045.
  Thiamine => Thiamin diphosphate. ATP + Thiamine <=> AMP + Thiamin diphosphate (R00619, EC 2.7.6.2). Catalysed by thiamine pyrophosphokinase: HPOKI154_06530.
  6-Amino-6-deoxyfutalosine => Futalosine. 6-Amino-6-deoxyfutalosine + H2O <=> Futalosine + Ammonia (R10695, EC 3.5.4.40). Catalysed by aminodeoxyfutalosine deaminase: HPOKI154_01460.
  8-Amino-7-(carboxyamino)nonanoate => Dethiobiotin. 8-Amino-7-(carboxyamino)nonanoate + ATP <=> Dethiobiotin + ADP + Orthophosphate (R12934, EC 6.3.3.3). Catalysed by dethiobiotin synthetase: HPOKI154_07890.
  Chorismate => 4-Amino-4-deoxychorismate. Chorismate + L-Glutamine <=> 4-Amino-4-deoxychorismate + L-Glutamate (R01716, EC 2.6.1.85). Catalysed by para-aminobenzoate synthetase / 4-amino-4-deoxychorismate lyase: HPOKI154_01590.
  4-Amino-4-deoxychorismate => 4-Aminobenzoate. 4-Amino-4-deoxychorismate <=> 4-Aminobenzoate + Pyruvate (R05553, EC 4.1.3.38). Catalysed by para-aminobenzoate synthetase / 4-amino-4-deoxychorismate lyase: HPOKI154_01590.
  GTP => 7,8-Dihydroneopterin 3'-triphosphate. GTP + H2O <=> 7,8-Dihydroneopterin 3'-triphosphate + Formate (R00424, EC 3.5.4.16). Catalysed by GTP cyclohydrolase IA: HPOKI154_04715; GTP cyclohydrolase I: HPOKI154_04890.
  7,8-Dihydroneopterin 3'-triphosphate => 6-Pyruvoyltetrahydropterin. 7,8-Dihydroneopterin 3'-triphosphate <=> 6-Pyruvoyltetrahydropterin + Triphosphate (R04286, EC 4.2.3.12). Catalysed by 6-pyruvoyltetrahydropterin/6-carboxytetrahydropterin synthase: HPOKI154_00385, HPOKI154_04735.
  4-Methyl-5-(2-phosphooxyethyl)thiazole + 4-Amino-5-hydroxymethyl-2-methylpyrimidine diphosphate => Thiamin monophosphate. 4-Amino-5-hydroxymethyl-2-methylpyrimidine diphosphate + 4-Methyl-5-(2-phosphooxyethyl)thiazole <=> Diphosphate + Thiamin monophosphate (R03223, EC 2.5.1.3). Catalysed by thiamine-phosphate pyrophosphorylase: HPOKI154_04315.
  NAD+ => NADP+. ATP + NAD+ <=> ADP + NADP+ (R00104, EC 2.7.1.23). Catalysed by NAD+ kinase: HPOKI154_07735.
  Tetrahydrofolate <=> THF-L-glutamate. ATP + Tetrahydrofolate + L-Glutamate <=> ADP + Orthophosphate + THF-L-glutamate (R00942, EC 6.3.2.17). Catalysed by dihydrofolate synthase / folylpolyglutamate synthase: HPOKI154_00220.
  Thiamine => 5-(2-Hydroxyethyl)-4-methylthiazole + 4-Amino-5-hydroxymethyl-2-methylpyrimidine. Thiamine + H2O <=> 4-Amino-5-hydroxymethyl-2-methylpyrimidine + 5-(2-Hydroxyethyl)-4-methylthiazole + H+ (R02133, EC 3.5.99.2). Catalysed by thiaminase (transcriptional activator TenA): HPOKI154_06520.
  4-Amino-5-hydroxymethyl-2-methylpyrimidine => 4-Amino-2-methyl-5-(phosphooxymethyl)pyrimidine. ATP + 4-Amino-5-hydroxymethyl-2-methylpyrimidine <=> ADP + 4-Amino-2-methyl-5-(phosphooxymethyl)pyrimidine (R03471, EC 2.7.1.49). Catalysed by hydroxymethylpyrimidine/phosphomethylpyrimidine kinase: HPOKI154_04320.
  5-(2-Hydroxyethyl)-4-methylthiazole => 4-Methyl-5-(2-phosphooxyethyl)thiazole. ATP + 5-(2-Hydroxyethyl)-4-methylthiazole <=> ADP + 4-Methyl-5-(2-phosphooxyethyl)thiazole (R04448, EC 2.7.1.50). Catalysed by hydroxyethylthiazole kinase: HPOKI154_04325.
  L-Methionine => S-Adenosyl-L-methionine. Orthophosphate + Diphosphate + S-Adenosyl-L-methionine <=> ATP + L-Methionine + H2O (R00177, EC 2.5.1.6). Catalysed by S-adenosylmethionine synthetase: HPOKI154_01060.
  L-Cysteine => [Enzyme]-S-sulfanylcysteine. [Enzyme]-cysteine + L-Cysteine <=> [Enzyme]-S-sulfanylcysteine + L-Alanine (R07460, EC 2.8.1.7). Catalysed by cysteine desulfurase: HPOKI154_01200.
  THF-polyglutamate <=> THF-polyglutamate. ATP + THF-polyglutamate(n) + L-Glutamate <=> ADP + Orthophosphate + THF-polyglutamate(n+1) (R04241, EC 6.3.2.17). Catalysed by dihydrofolate synthase / folylpolyglutamate synthase: HPOKI154_00220.

## Other genes on the map
  HPOKI154_02165: 2-amino-4-hydroxy-6-hydroxymethyldihydropteridine pyrophosphokinase [K00950; EC 2.7.6.3]

## Modules complete in this genome
  Adenine ribonucleotide biosynthesis, IMP => ADP,ATP (M00049)
  Pyrimidine ribonucleotide biosynthesis, UMP => UDP/UTP,CDP/CTP (M00052)
  Coenzyme A biosynthesis, pantothenate => CoA (M00120)
  Heme biosynthesis, plants and bacteria, glutamate => heme (M00121)
  Biotin biosynthesis, pimeloyl-ACP/CoA => biotin (M00123)
  Molybdenum cofactor biosynthesis, GTP => molybdenum cofactor (M00880)
  Menaquinone biosynthesis, modified futalosine pathway (M00931)
